One subsystem of bin37.mdl (vicru93/Community-scale-metabolic-modelling-in-AD), a genome-scale metabolic model of an organism or community that the file does not name: 12 reactions and 21 genes.
The model file names no subsystems; reactions are grouped by the subsystem or pathway that their identifiers have in BiGG, VMH, KEGG or MetaCyc, so a group may be only a fragment of its pathway.

- 2-Oxoglutarate + L-histidinol-phosphate <-> L-Glutamate + imidazole acetol-phosphate in the cytosol. 5-Amino-2-oxopentanoate:2-oxoglutarate aminotransferase (EC 2.6.1.9), encoded by bin37.fa_assembly.RAST.CDS.2298.
- ATP + PRPP -> PPi + H+ + Phosphoribosyl-ATP in the cytosol. 1-(5-phospho-D-ribosyl)-ATP:diphosphate phospho-alpha-D-ribosyl-transferase (EC 2.4.2.17), encoded by bin37.fa_assembly.RAST.CDS.2816 and bin37.fa_assembly.RAST.CDS.1354.
- H2O + Phosphoribosyl-ATP -> PPi + 2 H+ + Phosphoribosyl-AMP in the cytosol. Phosphoribosyl-ATP pyrophosphohydrolase (EC 3.6.1.31), encoded by bin37.fa_assembly.RAST.CDS.1635_mRNA and bin37.fa_assembly.RAST.CDS.1635.
- H2O + Phosphoribosyl-AMP <-> phosphoribosylformiminoaicar-phosphate in the cytosol. 1-(5-phospho-D-ribosyl)-AMP 1,6-hydrolase (EC 3.5.4.19), encoded by bin37.fa_assembly.RAST.CDS.872 and bin37.fa_assembly.RAST.CDS.872_mRNA.
- H+ + phosphoribosylformiminoaicar-phosphate <-> phosphoribulosylformimino-AICAR-phosphate in the cytosol. N-(5'-Phospho-D-ribosylformimino)-5-amino-1- (5''-phospho-D-ribosyl)-4-imidazolecarboxamide ketol-isomerase (EC 5.3.1.16), encoded by bin37.fa_assembly.RAST.CDS.641_mRNA and bin37.fa_assembly.RAST.CDS.641.
- L-Glutamine + phosphoribulosylformimino-AICAR-phosphate -> L-Glutamate + 2 H+ + D-erythro-imidazol-glycerol-phosphate + AICAR in the cytosol. Imidazole-glycerol-3-phosphate synthase (EC 4.1.3.-, 2.4.2.-, 4.3.2.10), encoded by bin37.fa_assembly.RAST.CDS.2391_mRNA and bin37.fa_assembly.RAST.CDS.2391.
- D-erythro-imidazol-glycerol-phosphate -> H2O + imidazole acetol-phosphate in the cytosol. D-erythro-1-(Imidazol-4-yl)glycerol 3-phosphate hydro-lyase (EC 4.2.1.19), encoded by bin37.fa_assembly.RAST.CDS.640_mRNA and bin37.fa_assembly.RAST.CDS.640.
- H2O + NAD + Imidazole acetaldehyde -> NADH + 2 H+ + 4-Imidazoleacetate in the cytosol. Imidazole acetaldehyde:NAD+ oxidoreductase (EC 1.2.1.3), encoded by bin37.fa_assembly.RAST.CDS.766_mRNA and bin37.fa_assembly.RAST.CDS.766 and bin37.fa_assembly.RAST.CDS.1142_mRNA and bin37.fa_assembly.RAST.CDS.1142.
- H2O + L-histidinol-phosphate -> Phosphate + L-Histidinol in the cytosol. L-Histidinol-phosphate phosphohydrolase (EC 3.1.3.15), no gene assigned.
- NAD + L-Histidinol <-> NADH + H+ + L-Histidinal in the cytosol. L-Histidinol:NAD+ oxidoreductase (EC 1.1.1.23), encoded by bin37.fa_assembly.RAST.CDS.2719 and bin37.fa_assembly.RAST.CDS.2719_mRNA.
- H2O + NAD + L-Histidinal -> NADH + 2 H+ + L-Histidine in the cytosol. L-Histidinal:NAD+ oxidoreductase (EC 1.1.1.23), encoded by bin37.fa_assembly.RAST.CDS.2719 and bin37.fa_assembly.RAST.CDS.2719_mRNA.
- L-Histidine -> NH3 + Urocanate in the cytosol. L-histidine ammonia-lyase (urocanate-forming) (EC 4.3.1.3), encoded by bin37.fa_assembly.RAST.CDS.1728 and bin37.fa_assembly.RAST.CDS.1728_mRNA.

Genes: bin37.fa_assembly.RAST.CDS.2298, bin37.fa_assembly.RAST.CDS.1728, bin37.fa_assembly.RAST.CDS.1728_mRNA, bin37.fa_assembly.RAST.CDS.2816, bin37.fa_assembly.RAST.CDS.1354, bin37.fa_assembly.RAST.CDS.2719, bin37.fa_assembly.RAST.CDS.2719_mRNA, bin37.fa_assembly.RAST.CDS.872, bin37.fa_assembly.RAST.CDS.872_mRNA, bin37.fa_assembly.RAST.CDS.641_mRNA, bin37.fa_assembly.RAST.CDS.641, bin37.fa_assembly.RAST.CDS.2391_mRNA, bin37.fa_assembly.RAST.CDS.2391, bin37.fa_assembly.RAST.CDS.766_mRNA, bin37.fa_assembly.RAST.CDS.766, bin37.fa_assembly.RAST.CDS.1142_mRNA, bin37.fa_assembly.RAST.CDS.1142, bin37.fa_assembly.RAST.CDS.1635_mRNA, bin37.fa_assembly.RAST.CDS.1635, bin37.fa_assembly.RAST.CDS.640_mRNA, bin37.fa_assembly.RAST.CDS.640

Subsystem: Histidine metabolism